One subsystem of AGORA2 Streptococcus agalactiae MRI Z1 199, a genome-scale metabolic model of Streptococcus agalactiae MRI Z1 199, version 2.01: 7 reactions and 7 genes.

1. Erythronate 4-phosphate (4per) dehydrogenase, EC 1.1.1.290
   4-Phospho-D-erythronate + NAD+ <-> H+ + NADH + 2-Oxo-3-hydroxy-4-phosphobutanoate  (cytosol)
   Genes: 1154836.3.305_4.peg

2. O-Phospho-4-hydroxy-L-threonine:2-oxoglutarate aminotransferase, EC 2.6.1.52
   L-glutamate + 2-Oxo-3-hydroxy-4-phosphobutanoate <-> 2-Oxoglutarate + O-Phospho-4-hydroxy-L-threonine  (cytosol)
   Genes: 1154836.3.303.peg

3. 4-Hydroxy-L-threonine synthase, EC 4.2.3.1
   H2O + O-Phospho-4-hydroxy-L-threonine -> 4-Hydroxy-L-threonine + phosphate  (cytosol)
   Genes: SAG0112_RS115890 or WP_017647566.1

4. Pyridoxine biosynthesis glutamine amidotransferase, EC 2.4.2.-
   Glyceraldehyde 3-phosphate + L-glutamine + D-ribulose 5-phosphate(2-) -> L-glutamate + 3 H2O + H+ + phosphate + Pyridoxal 5-phosphate  (cytosol)

5. Pyridoxamine Kinase, EC 2.7.1.35
   ATP + Pyridoxamine -> ADP + H+ + Pyridoxamine 5-phosphate  (cytosol)
   Genes: SAG0112_RS114475 or WP_001220331.1

6. Pyridoxal Kinase, EC 2.7.1.35
   ATP + Pyridoxal -> ADP + H+ + Pyridoxal 5-phosphate  (cytosol)
   Genes: 1154836.3.596_12.peg

7. Pyridoxine Kinase, EC 2.7.1.35
   ATP + Pyridoxine -> ADP + H+ + Pyridoxine 5-phosphate  (cytosol)
   Genes: WP_001220331.1 or SAG0112_RS114475

Subsystem: Vitamin B6 metabolism